Cardiolipin Biosynthesis CL(18:1(9Z)/22:5(4Z,7Z,10Z,13Z,16Z)/14:0/18:2(9Z,12Z)) (SMP0293355, PW298981)

Organism: Mus musculus
Category: Metabolite Pathway / Metabolic
Propagated by homology from PW217609

Summary
Cardiolipin (CL) is an important component of the inner mitochondrial membrane where it constitutes about 20% of the total lipid composition. It is essential for the optimal function of numerous enzymes that are involved in mitochondrial energy metabolism (Wikipedia). Cardiolipin biosynthesis occurs mainly in the mitochondria, but there also exists an alternative synthesis route for CDP-diacylglycerol that takes place in the endoplasmic reticulum. This second route may supplement this pathway. All membrane-localized enzymes are coloured dark green in the image. First, dihydroxyacetone phosphate (or glycerone phosphate) from glycolysis is used by the cytosolic enzyme glycerol-3-phosphate dehydrogenase [NAD(+)] to synthesize sn-glycerol 3-phosphate. Second, the mitochondrial outer membrane enzyme glycerol-3-phosphate acyltransferase esterifies an acyl-group to the sn-1 position of sn-glycerol 3-phosphate to form 1-acyl-sn-glycerol 3-phosphate (lysophosphatidic acid or LPA). Third, the enzyme 1-acyl-sn-glycerol-3-phosphate acyltransferase converts LPA into phosphatidic acid (PA or 1,2-diacyl-sn-glycerol 3-phosphate) by esterifying an acyl-group to the sn-2 position of the glycerol backbone. PA is then transferred to the inner mitochondrial membrane to continue cardiolipin synthesis. Fourth, magnesium-dependent phosphatidate cytidylyltransferase catalyzes the conversion of PA into CDP-diacylglycerol. Fifth, CDP-diacylglycerol--glycerol-3-phosphate 3-phosphatidyltransferase synthesizes phosphatidylglycerophosphate (PGP). Sixth, phosphatidylglycerophosphatase and protein-tyrosine phosphatase dephosphorylates PGP to form phosphatidylglycerol (PG). Last, cardiolipin synthase catalyzes the synthesis of cardiolipin by transferring a phosphatidyl group from a second CDP-diacylglycerol to PG. It requires a divalent metal cation cofactor.

Reactions among these elements
1. Dihydroxyacetone phosphate + NADH => Glycerol 3-phosphate + NAD; catalysed by Glycerol-3-phosphate dehydrogenase [NAD(+)], cytoplasmic (Gpd1)
2. Oleoyl-CoA + Glycerol 3-phosphate => Coenzyme A + LysoPA(18:1(9Z)/0:0); catalysed by Glycerol-3-phosphate acyltransferase (Gpam), glycerol-3-phosphate acyltransferase
3. LysoPA(18:1(9Z)/0:0) + Osbondoyl-CoA => PA(18:1(9Z)/22:5(4Z,7Z,10Z,13Z,16Z)) + Coenzyme A; catalysed by 1-Acyl-sn-glycerol-3-phosphate acyltransferase epsilon (Agpat5)
4. Cytidine triphosphate + PA(18:1(9Z)/22:5(4Z,7Z,10Z,13Z,16Z)) => Pyrophosphate + CDP-DG(18:1(9Z)/22:5(4Z,7Z,10Z,13Z,16Z)); catalysed by Phosphatidate cytidylyltransferase 2 (Cds2)
5. CDP-DG(18:1(9Z)/22:5(4Z,7Z,10Z,13Z,16Z)) + Glycerol 3-phosphate => PGP(18:1(9Z)/22:5(4Z,7Z,10Z,13Z,16Z)) + Cytidine monophosphate; catalysed by CDP-diacylglycerol--glycerol-3-phosphate 3-phosphatidyltransferase, mitochondrial (Pgs1)

Proteins
Glycerol-3-phosphate dehydrogenase [NAD(+)], cytoplasmic (Gpd1, P13707); Glycerol-3-phosphate dehydrogenase [NAD(+)], cytoplasmic (Gpd1, Q5DTS5); 1-Acyl-sn-glycerol-3-phosphate acyltransferase epsilon (Agpat5, Q9D1E8); 1-acyl-sn-glycerol-3-phosphate acyltransferase epsilon (Agpat5, Q8CGN6); Phosphatidate cytidylyltransferase 2 (Cds2, Q99L43); Phosphatidate cytidylyltransferase 2 (Cds2, Q6NSU1); CDP-diacylglycerol--glycerol-3-phosphate 3-phosphatidyltransferase, mitochondrial (Pgs1, Q8BHF7); CDP-diacylglycerol--glycerol-3-phosphate 3-phosphatidyltransferase, mitochondrial (Pgs1, Q8R4R7); Phosphatidylglycerophosphatase and protein-tyrosine phosphatase 1 (Ptpmt1, Q66GT5); Phosphatidylglycerophosphatase and protein-tyrosine phosphatase 1 (Ptpmt1, Q9D622); Glycerol-3-phosphate acyltransferase; Cardiolipin synthase

Genes in the diagram
Gpam, Crls1

Metabolites
CDP-DG(14:0/18:2(9Z,12Z)); CDP-DG(18:1(9Z)/22:5(4Z,7Z,10Z,13Z,16Z)); Coenzyme A; Cytidine monophosphate; Cytidine triphosphate; Dihydroxyacetone phosphate; Glycerol 3-phosphate; Hydrogen Ion; LysoPA(18:1(9Z)/0:0); NAD; NADH; Oleoyl-CoA; Osbondoyl-CoA; PA(18:1(9Z)/22:5(4Z,7Z,10Z,13Z,16Z)); PG(16:0/16:0); PGP(18:1(9Z)/22:5(4Z,7Z,10Z,13Z,16Z)); Phosphate; Pyrophosphate; Water

References
PMID 3027100, PMID 3755721, PMID 3015943, PMID 1721057, PMID 16682971, PMID 16141072